Phenylalanine, tyrosine and tryptophan biosynthesis in an organism or community that the file does not name
Subsystem of SRR9222326.asm1 (Gibbons-Lab/2021_microbiome_course_data), a genome-scale metabolic model of an organism or community that the file does not name. It holds 6 reactions and 4 genes.
The model file names no subsystems; reactions are grouped by the subsystem or pathway that their identifiers have in BiGG, VMH, KEGG or MetaCyc, so a group may be only a fragment of its pathway.

- Chorismate + Ammonium => Anthranilate + H2O + H+ + Pyruvate in the cytosol. Anthranilate synthase 2 (EC 4.1.3.27), encoded by k141_38_24 or k141_38_25 or (k141_38_24 and k141_38_25).
- L-Glutamate + H+ + Prephenate <=> L-Arogenate + 2-Oxoglutarate in the cytosol. Prephenate transaminase, no gene assigned.
- L-Arogenate => CO2 + H2O + L-Phenylalanine in the cytosol. L-Arogenate hydro-lyase (EC 4.2.1.51, 4.2.1.91), encoded by k141_165_19.
- L-Arogenate + Nicotinamide adenine dinucleotide => CO2 + H+ + Nicotinamide adenine dinucleotide - reduced + L-Tyrosine in the cytosol. ARNO, no gene assigned.
- Nicotinamide adenine dinucleotide phosphate + Quinate <=> 3-Dehydroquinate + H+ + Nicotinamide adenine dinucleotide phosphate - reduced in the cytosol. Quinate dehydrogenase  NADP, encoded by k141_159_95.
- 3-Dehydroshikimate + H+ + Nicotinamide adenine dinucleotide - reduced => Nicotinamide adenine dinucleotide + Shikimate in the cytosol. SKDH_1, no gene assigned.

Genes: k141_38_24, k141_38_25, k141_165_19, k141_159_95